# Cardiolipin Biosynthesis CL(a-13:0/16:0/i-18:0/18:2(9Z,11Z)) (SMP0234821)

Organism: Homo sapiens
Category: Metabolite Pathway / Metabolic

## Summary
Cardiolipin (CL) is an important component of the inner mitochondrial membrane where it constitutes about 20% of the total lipid composition. It is essential for the optimal function of numerous enzymes that are involved in mitochondrial energy metabolism (Wikipedia). Cardiolipin biosynthesis occurs mainly in the mitochondria, but there also exists an alternative synthesis route for CDP-diacylglycerol that takes place in the endoplasmic reticulum. This second route may supplement this pathway. All membrane-localized enzymes are coloured dark green in the image. First, dihydroxyacetone phosphate (or glycerone phosphate) from glycolysis is used by the cytosolic enzyme glycerol-3-phosphate dehydrogenase [NAD(+)] to synthesize sn-glycerol 3-phosphate. Second, the mitochondrial outer membrane enzyme glycerol-3-phosphate acyltransferase esterifies an acyl-group to the sn-1 position of sn-glycerol 3-phosphate to form 1-acyl-sn-glycerol 3-phosphate (lysophosphatidic acid or LPA). Third, the enzyme 1-acyl-sn-glycerol-3-phosphate acyltransferase converts LPA into phosphatidic acid (PA or 1,2-diacyl-sn-glycerol 3-phosphate) by esterifying an acyl-group to the sn-2 position of the glycerol backbone. PA is then transferred to the inner mitochondrial membrane to continue cardiolipin synthesis. Fourth, magnesium-dependent phosphatidate cytidylyltransferase catalyzes the conversion of PA into CDP-diacylglycerol. Fifth, CDP-diacylglycerol--glycerol-3-phosphate 3-phosphatidyltransferase synthesizes phosphatidylglycerophosphate (PGP). Sixth, phosphatidylglycerophosphatase and protein-tyrosine phosphatase dephosphorylates PGP to form phosphatidylglycerol (PG). Last, cardiolipin synthase catalyzes the synthesis of cardiolipin by transferring a phosphatidyl group from a second CDP-diacylglycerol to PG. It requires a divalent metal cation cofactor.

## Proteins
Glycerol-3-phosphate dehydrogenase [NAD(+)], cytoplasmic (GPD1, P21695); 1-Acyl-sn-glycerol-3-phosphate acyltransferase epsilon (AGPAT5, Q9NUQ2); Phosphatidate cytidylyltransferase 2 (CDS2, O95674); CDP-diacylglycerol--glycerol-3-phosphate 3-phosphatidyltransferase, mitochondrial (PGS1, Q32NB8); Phosphatidylglycerophosphatase and protein-tyrosine phosphatase 1 (PTPMT1, Q8WUK0); Cardiolipin synthase (CRLS1, Q9UJA2); Glycerol-3-phosphate acyltransferase

## Genes in the diagram
GPAM

## Metabolites
Anteisotridecanoyl-CoA; CDP-DG(i-18:0/18:2(9Z,11Z)); Coenzyme A; Cytidine monophosphate; Cytidine triphosphate; Dihydroxyacetone phosphate; Glycerol 3-phosphate; Hydrogen Ion; LysoPA(a-13:0/0:0); NAD; NADH; PG(16:0/16:0); Phosphate; Pyrophosphate; Water

## Reactions among these elements
1. Dihydroxyacetone phosphate + NADH => Glycerol 3-phosphate + NAD; catalysed by Glycerol-3-phosphate dehydrogenase [NAD(+)], cytoplasmic (GPD1)
2. Anteisotridecanoyl-CoA + Glycerol 3-phosphate => Coenzyme A + LysoPA(a-13:0/0:0); catalysed by Glycerol-3-phosphate acyltransferase (GPAM)

## References
PMID 16678169, PMID 21173190, PMID 22409430, PMID 16460752, PMID 24549054, PMID 7772607, PMID 14702039, PMID 17974005